Phenylalanine metabolism in Escherichia coli O104:H4 (strain 2009EL-2050)
Subsystem of Path2Models BMID000000142551, a genome-scale metabolic model of Escherichia coli O104:H4 (strain 2009EL-2050). It holds 32 reactions and 34 genes.
The model assigns no subsystems; reactions are grouped by the KEGG pathway of their KEGG reaction, so a group may be only a fragment of its pathway. Arrows are two-way because the pipeline did not curate directions.

1. 2-Hydroxy-6-oxonona-2,4-diene-1,9-dioate succinylhydrolase (MNXR55627_i), EC 3.7.1.-
   H2O + 2-Hydroxy-6-oxonona-2,4-diene-1,9-dioate <-> H(+) + succinate(2-) + 2-Hydroxy-2,4-pentadienoate  (intracellular)
   Genes: O3M_19715

2. R02601 (MNXR3976_i), EC 4.2.1.-, 4.2.1.80
   H2O + 2-Hydroxy-2,4-pentadienoate <-> 4-hydroxy-2-oxopentanoate  (intracellular)
   Genes: O3M_19710

3. 4-hydroxy-2-oxopentanoate pyruvate-lyase (acetaldehyde-forming) (MNXR2997_i), EC 4.1.3.39
   pyruvate + acetaldehyde <-> 4-hydroxy-2-oxopentanoate  (intracellular)
   Genes: O3M_19700

4. R06789 (MNXR55628_i), EC 3.7.1.-, 3.7.1.14
   H2O + 2-hydroxy-6-ketononatrienedioate <-> H(+) + fumarate(2-) + 2-Hydroxy-2,4-pentadienoate  (intracellular)
   Genes: O3M_19715

5. R04376 (MNXR55639_i), EC 1.13.11.16
   H(+) + 2-Hydroxy-6-oxonona-2,4-diene-1,9-dioate <-> dioxygen + 3-(2,3-dihydroxyphenyl)propanoate  (intracellular)
   Genes: O3M_19720

6. 3-(3-hydroxyphenyl)propanoate,NADH:oxygen oxidoreductase (2-hydroxylating) (MNXR162_i), EC 1.14.13.127
   H2O + NAD(+) + 3-(2,3-dihydroxyphenyl)propanoate <-> H(+) + NADH(2-) + 3-(3-hydroxyphenyl)propanoate + dioxygen  (intracellular)
   Genes: O3M_19725

7. (2E)-3-(3-hydroxyphenyl)prop-2-enoate,NADH:oxygen oxidoreductase (2-hydroxylating) (MNXR156_i), EC 1.14.13.127
   H(+) + NADH(2-) + 3-coumarate + dioxygen <-> 2,3-dihydroxy-trans-cinnamate + H2O + NAD(+)  (intracellular)
   Genes: O3M_19725

8. R06788 (MNXR55219_i), EC 1.13.11.16
   H(+) + 2-hydroxy-6-ketononatrienedioate <-> 2,3-dihydroxy-trans-cinnamate + dioxygen  (intracellular)
   Genes: O3M_19720

9. (2E)-3-(cis-5,6-dihydroxycyclohexa-1,3-dien-1-yl)prop-2-enoate:NAD+ oxidoreductase (MNXR1546_i), EC 1.3.1.87
   H(+) + NADH(2-) + 2,3-dihydroxy-trans-cinnamate <-> (2E)-3-(cis-5,6-dihydroxycyclohexa-1,3-dien-1-yl)prop-2-enoate + NAD(+)  (intracellular)
   Genes: O3M_06755

10. trans-cinnamate,NADH:oxygen oxidoreductase (2,3-hydroxylating) (MNXR1169_i), EC 1.14.12.19
   H(+) + NADH(2-) + dioxygen + (2E)-3-phenylprop-2-enoate <-> (2E)-3-(cis-5,6-dihydroxycyclohexa-1,3-dien-1-yl)prop-2-enoate + NAD(+)  (intracellular)
   Genes: O3M_06750 or O3M_06760 or O3M_06765 or O3M_06770

11. Phenylacetaldehyde:NAD+ oxidoreductase (MNXR652_i), EC 1.2.1.39, 1.2.1.5
   H2O + phenylacetaldehyde + NAD(+) <-> 2 H(+) + NADH(2-) + phenylacetate  (intracellular)
   Genes: O3M_13520

12. 3-(cis-5,6-dihydroxycyclohexa-1,3-dien-1-yl)propanoate:NAD+ oxidoreductase (MNXR1582_i), EC 1.3.1.87
   H(+) + NADH(2-) + 3-(2,3-dihydroxyphenyl)propanoate <-> 3-(cis-5,6-dihydroxycyclohexa-1,3-dienyl)propanoate + NAD(+)  (intracellular)
   Genes: O3M_06755

13. 3-phenylpropanoate,NADH:oxygen oxidoreductase (2,3-hydroxylating) (MNXR4410_i), EC 1.14.12.19
   H(+) + NADH(2-) + 3-phenylpropionate + dioxygen <-> 3-(cis-5,6-dihydroxycyclohexa-1,3-dienyl)propanoate + NAD(+)  (intracellular)
   Genes: O3M_06750 or O3M_06760 or O3M_06765 or O3M_06770

14. (S)-3-hydroxyacyl-CoA:NAD+ oxidoreductase (MNXR60328_i), EC 1.1.1.157, 1.1.1.35
   H(+) + NADH(2-) + 3-oxoadipyl-CoA(5-) <-> 3-hydroxyadipyl-CoA + NAD(+)  (intracellular)
   Genes: O3M_13470 or O3M_07740 or O3M_24555

15. (3S)-3-hydroxyacyl-CoA hydro-lyase (MNXR60329_i), EC 4.2.1.17
   H2O + 2,3-didehydroadipoyl-CoA <-> 3-hydroxyadipyl-CoA  (intracellular)
   Genes: O3M_13480 or O3M_07740 or O3M_24555

16. acetaldehyde:NAD+ oxidoreductase (CoA-acetylating) (MNXR353_i), EC 1.2.1.10
   H(+) + NADH(2-) + acetyl-CoA(4-) <-> CoA + acetaldehyde + NAD(+)  (intracellular)
   Genes: O3M_07220 or O3M_14420 or O3M_19705

17. L-phenylalanine:NAD+ oxidoreductase (deaminating) (MNXR7121_i), EC 1.4.1.20, 1.4.1.9
   H2O + NAD(+) + L-phenylalanine <-> H(+) + NADH(2-) + NH4(+) + keto-phenylpyruvate  (intracellular)
   Genes: O3M_09275 or O3M_23505

18. Phenethylamine:oxygen oxidoreductase (deaminating) (MNXR4149_i), EC 1.4.3.21, 1.4.3.22, 1.4.3.4, 1.4.3.6
   H2O + dioxygen + phenylethylamine <-> NH4(+) + hydrogen peroxide + phenylacetaldehyde  (intracellular)
   Genes: O3M_13515

19. D-phenylalanine:acceptor oxidoreductase (deaminating) (MNXR59246_i), EC 1.4.99.1
   H2O + D-phenylalanine zwitterion + an oxidized electron acceptor <-> NH4(+) + keto-phenylpyruvate + AH2  (intracellular)
   Genes: O3M_14690

20. L-Phenylalanine:oxygen oxidoreductase (deaminating) (MNXR10200_i), EC 1.4.3.2
   H2O + dioxygen + L-phenylalanine <-> NH4(+) + keto-phenylpyruvate + hydrogen peroxide  (intracellular)
   Genes: O3M_09275 or O3M_23505

21. L-Phenylalanine:2-oxoglutarate aminotransferase (MNXR32168_i), EC 2.6.1.1, 2.6.1.24, 2.6.1.42, 2.6.1.5, 2.6.1.57, 2.6.1.58, 2.6.1.60, 2.6.1.7, 2.6.1.9
   2-oxoglutarate + L-phenylalanine <-> keto-phenylpyruvate + L-glutamate  (intracellular)
   Genes: O3M_23505 or O3M_09275

22. L-phenylalanine:pyruvate aminotransferase (MNXR8072_i), EC 2.6.1.58
   pyruvate + L-phenylalanine <-> keto-phenylpyruvate + L-alanine zwitterion  (intracellular)
   Genes: O3M_09275 or O3M_23505

23. Aldehyde:NADP+ oxidoreductase (MNXR653_i), EC 1.2.1.39, 1.2.1.5
   H2O + phenylacetaldehyde + NADP(+) <-> H(+) + H(+) + phenylacetate + NADPH  (intracellular)
   Genes: O3M_13520

24. Phenylacetate:CoA ligase (MNXR4073_i), EC 6.2.1.-, 6.2.1.30
   diphosphate(3-) + AMP + phenylacetyl-CoA(4-) <-> CoA + ATP + phenylacetate  (intracellular)
   Genes: O3M_13455

25. R09840 (MNXR19042_i), EC 3.1.2.-
   H2O + phenylacetyl-CoA(4-) <-> H(+) + CoA + phenylacetate  (intracellular)
   Genes: O3M_13465

26. L-Phenylalanine:oxygen 2-oxidoreductase (decarboxylating) (MNXR59176_i), EC 1.11.1.21, 1.11.1.7
   dioxygen + L-phenylalanine <-> CO(2) + 2-phenylacetamide  (intracellular)
   Genes: O3M_24040

27. phenylacetyl-CoA:oxygen oxidoreductase (1,2-epoxidizing) (MNXR19040_i), EC 1.14.13.149
   H2O + 2-(1,2-epoxy-1,2-dihydrophenyl)acetyl-CoA + NADP(+) <-> H(+) + dioxygen + phenylacetyl-CoA(4-) + NADPH  (intracellular)
   Genes: O3M_13485 or O3M_13490 or O3M_13495 or O3M_13500 or O3M_13505

28. 2-(1,2-epoxy-1,2-dihydrophenyl)acetyl-CoA isomerase (MNXR19039_i), EC 5.3.3.18
   oxepin-CoA <-> 2-(1,2-epoxy-1,2-dihydrophenyl)acetyl-CoA  (intracellular)
   Genes: O3M_13475

29. 2-oxepin-2(3H)-ylideneacetyl-CoA hydrolyase (MNXR61239_i), EC 3.7.1.16
   H2O + oxepin-CoA <-> 3-oxo-5,6-dehydrosuberyl-CoA semialdehyde  (intracellular)
   Genes: O3M_13510

30. 3-oxo-5,6-dehydrosuberyl-CoA semialdehyde:NADP+ oxidoreductase (MNXR61234_i), EC 1.17.1.7
   H2O + 3-oxo-5,6-dehydrosuberyl-CoA semialdehyde + NADP(+) <-> 2 H(+) + 3-oxo-5,6-dehydrosuberyl-CoA + NADPH  (intracellular)
   Genes: O3M_13510

31. R09839 (MNXR61240_i)
   CoA + 3-oxo-5,6-dehydrosuberyl-CoA <-> acetyl-CoA(4-) + 2,3-didehydroadipoyl-CoA  (intracellular)
   Genes: O3M_13460 or O3M_13475

32. Succinyl-CoA:acetyl-CoA C-acyltransferase (MNXR209_i), EC 2.3.1.-, 2.3.1.16, 2.3.1.174
   CoA + 3-oxoadipyl-CoA(5-) <-> acetyl-CoA(4-) + succinyl-CoA(5-)  (intracellular)
   Genes: O3M_13460 or O3M_07735

Genes: O3M_19700, O3M_13455, O3M_19710, O3M_19715, O3M_19720, O3M_19725, O3M_13515, O3M_23505, O3M_09275, O3M_14690, O3M_13520, O3M_06750, O3M_06760, O3M_06765, O3M_06770, O3M_06755, O3M_24040, O3M_13485, O3M_13490, O3M_13495, O3M_13500, O3M_13505, O3M_13475, O3M_13510, O3M_13460, O3M_13480, O3M_07740, O3M_24555, O3M_13470, O3M_07735, O3M_13465, O3M_07220, O3M_14420, O3M_19705